Gut microbiome atlas model msp_0138: Taurine and hypotaurine metabolism
Organism: Bifidobacterium pseudocatenulatum (metagenomic species pangenome msp_0138)
6 reactions.
The model file names no subsystems; reactions are grouped by the subsystem or pathway that their identifiers have in BiGG, VMH, KEGG or MetaCyc, so a group may be only a fragment of its pathway.

1. Acetyl-CoA:orthophosphate acetyltransferase (rxn00173), EC 2.3.1.8
   Phosphate + Acetyl-CoA + H+ <=> CoA + Acetylphosphate  (cytosol)

2. ATP:acetate phosphotransferase (rxn00225), EC 2.7.2.1, 2.7.2.15
   ADP + Acetylphosphate => ATP + Acetate + H+  (cytosol)

3. rxn01758
   H2O + NAD + 3-Sulfinoalanine => NADH + H+ + L-Cysteate  (cytosol)

4. 3-Sulfoalanine carboxy-lyase (rxn01231), EC 4.1.1.15, 4.1.1.29
   H+ + L-Cysteate => CO2 + Taurine  (cytosol)

5. Taurine:2-oxoglutarate aminotransferase (rxn01233), EC 2.6.1.55
   2-Oxoglutarate + Taurine <=> L-Glutamate + Sulfoacetaldehyde  (cytosol)

6. acetyl-phosphate:sulfite S-acetyltransferase (acyl-phosphate (rxn03923), EC 2.3.3.15
   Phosphate + H+ + Sulfoacetaldehyde => Sulfite + Acetylphosphate  (cytosol)